AGORA2 Streptococcus agalactiae STIR CD 21: Glutathione metabolism
Organism: Streptococcus agalactiae STIR CD 21
6 reactions and 9 genes.

- L-cysteinylglycine + H2O → L-cysteine + Glycine in the cytosol. Alanyl Aminopeptidase (Cys-Gly) (EC 3.4.11.1, 3.4.11.2, 3.4.11.23, 3.4.13.-, 3.4.13.18), encoded by (QOR44_RS04050 or SAG0125_RS118790) or SAG0125_RS113370.
- ATP + L-cysteine + L-glutamate → ADP + gamma-L-Glutamyl-L-cysteine + H+ + phosphate in the cytosol. Gamma-Glutamylcysteine Synthetase (EC 6.3.2.2), encoded by SAG0125_RS114575.
- ATP + gamma-L-Glutamyl-L-cysteine + Glycine → ADP + Reduced glutathione + H+ + phosphate in the cytosol. Glutathione Synthetase (EC 6.3.2.3), encoded by SAG0125_RS114575.
- CoA + Reduced glutathione + NADP+ ⇌ CoA-glutathione + NADPH in the cytosol. glutathione:NADP+ oxidoreductase (CoA-acylating), encoded by SAG0125_RS113225 or WP_000691360.1 or SAG0125_RS113240.
- 2 Reduced glutathione + NADP+ ⇌ Oxidized glutathione + H+ + NADPH in the cytosol. glutathione disulfide reductase (EC 1.8.1.7), encoded by SAG0125_RS114020.
- N1,N8-Bis(glutathionyl)spermidine + Hydroperoxide ⇌ H2O + ROH + Trypanothione disulfide in the cytosol. trypanothione:hydroperoxide oxidoreductase, encoded by ahpC.